One subsystem of AGORA2 Clostridium sp KLE 1755, a genome-scale metabolic model of Clostridium sp KLE 1755, version 2.01: 3 reactions and 6 genes.

reaction | equation | compartment | EC | gene rule | PMID
Glucosyltransferase IV, reversible | phosphate + Sucrose <-> D-Fructose + D-Glucose 1-phosphate | cytosol | 2.4.1.- | HMPREF1548_RS22930 or HMPREF1548_RS19445 | -
D-glycero-D-manno-heptose 1,7-bisphosphate phosphatase | D-Glycero-D-manno-heptose 1,7-bisphosphate + H2O -> D-Glycero-D-manno-heptose 1-phosphate + phosphate | cytosol | 3.1.3.82, 3.1.3.83 | HMPREF1548_RS04990 | -
dTDP-4-dehydrorhamnose reductase, reversible | dTDP-4-dehydro-6-deoxy-L-mannose(2-) + H+ + NADPH <-> dTDP-L-rhamnose + NADP+ | cytosol | 1.1.1.133 | HMPREF1548_RS09250 or HMPREF1548_RS21565 or HMPREF1548_RS08220 | -

Subsystem: Lipopolysaccharide biosynthesis